Vitamin B6 metabolism in an organism or community that the file does not name
Subsystem of bin_48 (msysbio/microbetag), a genome-scale metabolic model of an organism or community that the file does not name. It holds 6 reactions and 5 genes.
The model file names no subsystems; reactions are grouped by the subsystem or pathway that their identifiers have in BiGG, VMH, KEGG or MetaCyc, so a group may be only a fragment of its pathway.

1. pyridoxine 5'-phosphate synthase, EC 2.6.99.2
   1-deoxy-D-xylulose5-phosphate + 3-Amino-2-oxopropyl phosphate => Pyridoxine phosphate + 2 H2O + Phosphate + H+  (cytosol)
   Genes: bin_48.peg.2564

2. Pyridoxine 5-phosphate:oxygen oxidoreductase (deaminating), EC 1.4.3.5
   O2 + Pyridoxine phosphate => Pyridoxal phosphate + H2O2  (cytosol)
   Genes: bin_48.peg.816

3. Pyridoxamine-5'-phosphate:oxygen oxidoreductase (deaminating), EC 1.4.3.5
   Pyridoxamine phosphate + H2O + O2 => Pyridoxal phosphate + NH3 + H2O2  (cytosol)
   Genes: bin_48.peg.816

4. NAD-dependent threonine 4-phosphate dehydrogenase, EC 1.1.1.262
   4-(Phosphonooxy)-threonine + NAD <=> 2-Amino-3-oxo-4-phosphonooxybutyrate + NADH + H+  (cytosol)
   Genes: bin_48.peg.2985

5. O-Phospho-4-hydroxy-L-threonine phospho-lyase (adding water), EC 4.2.3.1
   H2O + 4-(Phosphonooxy)-threonine => 4-Hydroxy-L-threonine + Phosphate  (cytosol)
   Genes: bin_48.peg.3682

6. O-Phospho-4-hydroxy-L-threonine:2-oxoglutarate aminotransferase, EC 2.6.1.52
   2-Oxoglutarate + 4-(Phosphonooxy)-threonine <=> 2-Oxo-3-hydroxy-4-phosphobutanoate + L-Glutamate  (cytosol)
   Genes: bin_48.peg.187

Genes: bin_48.peg.2564, bin_48.peg.816, bin_48.peg.2985, bin_48.peg.3682, bin_48.peg.187